Primary bile acid biosynthesis in Mycobacterium kansasii
Subsystem of 1768.39 (emmamglass/ProbioticsAndWomensHealth), a genome-scale metabolic model of Mycobacterium kansasii. It holds 5 reactions and 7 genes.
The model file names no subsystems; reactions are grouped by the subsystem or pathway that their identifiers have in BiGG, VMH, KEGG or MetaCyc, so a group may be only a fragment of its pathway.
Gene identifiers with a prefix, such as thu:AC731_008135, appear to be sequence matches in KEGG and can belong to other species.

1. 3alpha,7alpha-dihydroxy-5beta-cholestanoyl-CoA 25-epimerase, EC 5.1.99.4
   (25R)-3alpha,7alpha-Dihydroxy-5beta-cholestanoyl-CoA <=> (25S)-3alpha,7alpha-Dihydroxy-5beta-cholestanoyl-CoA  (cytosol)
   Genes: thu:AC731_008135 or mkn:MKAN_09655 or rmg:Rhom172_0675 or mkn:MKAN_07450 or psuu:Psuf_000870 or psee:FRP1_11350

2. 3alpha,7alpha,12alpha-trihydroxy-5beta-cholestan-26-oyl-CoA25-epimerase, EC 5.1.99.4
   (25R)-3alpha,7alpha,12alpha-Trihydroxy-5beta-cholestan-26-oyl-CoA <=> (25S)-3alpha,7alpha,12alpha-Trihydroxy-5beta-cholestan-26-oyl-CoA  (cytosol)
   Genes: thu:AC731_008135 or mkn:MKAN_09655 or rmg:Rhom172_0675 or mkn:MKAN_07450 or psuu:Psuf_000870 or psee:FRP1_11350

3. 3Alpha,7Alpha,24-Trihydroxy-5Beta-Cholestanoyl-Coa Hydro-Lyase [3Alpha,7Alpha-Dihydroxy-5Beta-Cholest-24-Enoyl-Coa-Forming], EC 4.2.1.107
   H2O + 3alpha,7alpha-Dihydroxy-5beta-cholest-24-enoyl-CoA <=> 3alpha,7alpha,24-Trihydroxy-5beta-cholestanoyl-CoA  (cytosol)
   Genes: pcay:FRD00_09620

4. (24R,25R)-3alpha,7alpha,12alpha,24-tetrahydroxy-5beta-cholestanoyl-CoA hydro-lyase, EC 4.2.1.107
   (24R,25R)-3alpha,7alpha,12alpha,24-Tetrahydroxy-5beta-cholestan-26- oyl-CoA <=> H2O + 3alpha,7alpha,12alpha-Trihydroxy-5beta-cholest-24-enoyl-CoA  (cytosol)
   Genes: pcay:FRD00_09620

5. 3alpha,7alpha,12alpha,24-tetrahydroxy-5beta-cholestanoyl-CoA:NAD+ oxidoreductase, EC 1.1.1.35
   NAD + (24R,25R)-3alpha,7alpha,12alpha,24-Tetrahydroxy-5beta-cholestan-26- oyl-CoA <=> 3alpha,7alpha,12alpha-Trihydroxy-5beta-24-oxocholestanoyl-CoA + NADH + H+  (cytosol)
   Genes: pcay:FRD00_09620

Genes: thu:AC731_008135, mkn:MKAN_09655, rmg:Rhom172_0675, mkn:MKAN_07450, psuu:Psuf_000870, psee:FRP1_11350, pcay:FRD00_09620